A KEGG organism pathway
Organism: Brucella suis bv. 2 Bs143CITA (Prokaryotes > Bacteria > Alphaproteobacteria > Brucella)
Derived from the reference map by orthology, which does not show that the pathway is active here.

## Reactions
  Chloroacetaldehyde => Chloroacetic acid. Chloroacetaldehyde + NAD+ + H2O <=> Chloroacetic acid + NADH + H+ (R05286, EC 1.2.1.3). Catalysed by aldehyde dehydrogenase (NAD+): BSSP1_II0614, BSSP1_II0970.
  Chloroacetic acid => Glycolate. Chloroacetic acid + H2O <=> Glycolate + Hydrochloric acid (R05287, EC 3.8.1.2). Catalysed by 2-haloacid dehalogenase: dehII (BSSP1_I1144), BSSP1_I1214.
  trans-3-Chloro-2-propene-1-ol => trans-3-Chloroallyl aldehyde. trans-3-Chloro-2-propene-1-ol + NAD+ <=> trans-3-Chloroallyl aldehyde + NADH + H+ (R05233, EC 1.1.1.1). Catalysed by S-(hydroxymethyl)glutathione dehydrogenase / alcohol dehydrogenase: BSSP1_I0128; alcohol dehydrogenase, propanol-preferring: BSSP1_I0200, BSSP1_I0640.
  trans-3-Chloroallyl aldehyde => trans-3-Chloroacrylic acid. trans-3-Chloroallyl aldehyde + H2O <=> trans-3-Chloroacrylic acid + 2 H+ (R05237, EC 1.2.1.3). Catalysed by aldehyde dehydrogenase (NAD+): BSSP1_II0614, BSSP1_II0970.
  cis-3-Chloro-2-propene-1-ol => cis-3-Chloroallyl aldehyde. cis-3-Chloro-2-propene-1-ol + NAD+ <=> cis-3-Chloroallyl aldehyde + NADH + H+ (R05234, EC 1.1.1.1). Catalysed by S-(hydroxymethyl)glutathione dehydrogenase / alcohol dehydrogenase: BSSP1_I0128; alcohol dehydrogenase, propanol-preferring: BSSP1_I0200, BSSP1_I0640.
  cis-3-Chloroallyl aldehyde => cis-3-Chloroacrylic acid. cis-3-Chloroallyl aldehyde + H2O <=> cis-3-Chloroacrylic acid + 2 H+ (R05238, EC 1.2.1.3). Catalysed by aldehyde dehydrogenase (NAD+): BSSP1_II0614, BSSP1_II0970.

This pathway is Chloroalkane and chloroalkene degradation - Brucella suis bv. 2 Bs143CITA.
KEGG pathway bsui00625
Class: Metabolism > Xenobiotics biodegradation and metabolism
